Cardiolipin Biosynthesis CL(14:0/i-20:0/24:0/i-24:0) (SMP0204232)

Organism: Homo sapiens
Category: Metabolite Pathway / Metabolic

Summary:
Cardiolipin (CL) is an important component of the inner mitochondrial membrane where it constitutes about 20% of the total lipid composition. It is essential for the optimal function of numerous enzymes that are involved in mitochondrial energy metabolism (Wikipedia). Cardiolipin biosynthesis occurs mainly in the mitochondria, but there also exists an alternative synthesis route for CDP-diacylglycerol that takes place in the endoplasmic reticulum. This second route may supplement this pathway. All membrane-localized enzymes are coloured dark green in the image. First, dihydroxyacetone phosphate (or glycerone phosphate) from glycolysis is used by the cytosolic enzyme glycerol-3-phosphate dehydrogenase [NAD(+)] to synthesize sn-glycerol 3-phosphate. Second, the mitochondrial outer membrane enzyme glycerol-3-phosphate acyltransferase esterifies an acyl-group to the sn-1 position of sn-glycerol 3-phosphate to form 1-acyl-sn-glycerol 3-phosphate (lysophosphatidic acid or LPA). Third, the enzyme 1-acyl-sn-glycerol-3-phosphate acyltransferase converts LPA into phosphatidic acid (PA or 1,2-diacyl-sn-glycerol 3-phosphate) by esterifying an acyl-group to the sn-2 position of the glycerol backbone. PA is then transferred to the inner mitochondrial membrane to continue cardiolipin synthesis. Fourth, magnesium-dependent phosphatidate cytidylyltransferase catalyzes the conversion of PA into CDP-diacylglycerol. Fifth, CDP-diacylglycerol--glycerol-3-phosphate 3-phosphatidyltransferase synthesizes phosphatidylglycerophosphate (PGP). Sixth, phosphatidylglycerophosphatase and protein-tyrosine phosphatase dephosphorylates PGP to form phosphatidylglycerol (PG). Last, cardiolipin synthase catalyzes the synthesis of cardiolipin by transferring a phosphatidyl group from a second CDP-diacylglycerol to PG. It requires a divalent metal cation cofactor.

References:
PMID 16678169, PMID 21173190, PMID 22409430, PMID 18238778, PMID 24549054, PMID 7772607, PMID 14702039, PMID 17974005